AGORA2 Streptococcus pneumoniae JJA: Glycerophospholipid metabolism
Organism: Streptococcus pneumoniae JJA
122 reactions and 14 genes.

1. 14-methyl-hexa-decanoyl-ACP[acyl-carrier-protein] transferase (AIHPDCOATA), EC 2.3.1.180
   14-methyl-hexa-decanoyl-ACP + CoA <=> acyl carrier protein + fa12coa,Anteiso-C17:0 CoA Anteisoheptadecanoyl-CoA  (cytosol)
   Genes: SPJ_RS02065

2. 2-methylbutanoyl-CoA[acyl-carrier-protein] transferase (2MBCOATA), EC 2.3.1.180
   2-methylbutanoyl-CoA(4-) + acyl carrier protein <=> 2-methylbutanoyl-ACP,2-methylbutyryl-ACP + CoA  (cytosol)
   Genes: SPJ_RS02065

3. 12-methyl-tetra-decanoyl-ACP[acyl-carrier-protein] transferase (AIPDCOATA), EC 2.3.1.180
   12-methyl-tetra-decanoyl-ACP + CoA <=> acyl carrier protein + fa4coa,Anteiso-C15:0 CoA Anteisopentadecanoyl-CoA  (cytosol)
   Genes: SPJ_RS02065

4. 2-methylpropionyl-CoA[acyl-carrier-protein] transferase (IBCOATA), EC 2.3.1.180
   acyl carrier protein + isobutyryl-CoA(4-) <=> 2-methylpropionyl-ACP,isobutyryl-ACP + CoA  (cytosol)
   Genes: SPJ_RS02065

5. 14-methyl-pentadecanoyl-ACP[acyl-carrier-protein] transferase (IHDCOATA), EC 2.3.1.180
   14-methyl-pentadecanoyl-ACP + CoA <=> acyl carrier protein + fa6coa,Iso-C16:0 CoA Isohexadecanoyl-CoA  (cytosol)
   Genes: SPJ_RS02065

6. 15-methyl-hexa-decanoyl-ACP[acyl-carrier-protein] transferase (IHPDCOATA), EC 2.3.1.180
   15-methyl-hexa-decanoyl-ACP + CoA <=> acyl carrier protein + fa11coa, Iso-C17:0 CoA Isoheptadecanoyl-CoA  (cytosol)
   Genes: SPJ_RS02065

7. 13-methyl-tetra-decanoyl-ACP[acyl-carrier-protein] transferase (IPDCOATA), EC 2.3.1.180
   13-methyl-tetra-decanoyl-ACP + CoA <=> acyl carrier protein + fa3coa,Iso-C15:0 CoA Isopentadecanoyl-CoA  (cytosol)
   Genes: SPJ_RS02065

8. 12-methyl-tridecanoyl-ACP[acyl-carrier-protein] transferase (ITDCOATA), EC 2.3.1.180
   12-methyl-tridecanoyl-ACP + CoA <=> acyl carrier protein + fa1coa,Iso-C14:0 CoA Isotetradecanoyl-CoA  (cytosol)
   Genes: SPJ_RS02065

9. 3-methylbutanoyl-CoA[acyl-carrier-protein] transferase (IVCOATA), EC 2.3.1.180
   acyl carrier protein + Isovaleryl-CoA <=> 3-methylbutanoyl-ACP,isovaleryl-ACP + CoA  (cytosol)
   Genes: SPJ_RS02065

10. hexadecanoyl-ACP[acyl-carrier-protein] transferase (PMTCOATA), EC 2.3.1.180
   CoA + Palmitoyl-ACP (n-C16:0ACP) <=> acyl carrier protein + Palmitoyl-CoA (n-C16:0CoA)  (cytosol)
   Genes: SPJ_RS02065

11. stearyl-ACP[acyl-carrier-protein] transferase (STCOATA), EC 2.3.1.180
   CoA + Octadecanoyl-ACP (n-C18:0ACP) <=> acyl carrier protein + Stearoyl-CoA (n-C18:0CoA)  (cytosol)
   Genes: SPJ_RS02065

12. tetradecanoyl-ACP[acyl-carrier-protein] transferase (TDCOATA), EC 2.3.1.180
   CoA + Myristoyl-ACP (n-C14:0ACP) <=> acyl carrier protein + Tetradecanoyl-CoA (n-C14:0CoA)  (cytosol)
   Genes: SPJ_RS02065

13. myristoyl-1-acylglycerol-3-phosphate O-acyltransferase (ACOAAGPAT140), EC 2.3.1.51
   1-tetradecanoyl-sn-glycerol 3-phosphate + Tetradecanoyl-CoA (n-C14:0CoA) => CoA + 1,2-ditetradecanoyl-sn-glycerol 3-phosphate  (cytosol)
   Genes: SPJ_RS07515

14. CDP-diacylglycerol synthetase (n-C14:0) (DASYN140), EC 2.7.7.41
   CTP + H+ + 1,2-ditetradecanoyl-sn-glycerol 3-phosphate => CDP-1,2-ditetradecanoylglycerol + Diphosphate  (cytosol)
   Genes: SPJ_RS01370

15. Phosphatidylglycerol synthase (n-C14:0) (PGSA140), EC 2.7.8.5
   CDP-1,2-ditetradecanoylglycerol + Glycerol 3-phosphate => CMP + H+ + Phosphatidylglycerophosphate (ditetradecanoyl, n-C14:0)  (cytosol)
   Genes: SPJ_RS11130

16. phosphatidylglycerol phosphate phosphatase (n-C14:0) (PGPP140), EC 3.1.3.27
   H2O + Phosphatidylglycerophosphate (ditetradecanoyl, n-C14:0) => Phosphatidylglycerol (ditetradecanoyl, n-C14:0) + phosphate  (cytosol)
   Genes: SPJ_RS09480

17. myristoyl-cardiolipin synthase (CLPNS140), EC 2.7.8.-
   2 Phosphatidylglycerol (ditetradecanoyl, n-C14:0) <=> cardiolipin (tetratetradecanoyl, n-C14:0) + Glycerol  (cytosol)
   Genes: SPJ_RS01060

18. palmitoyl-cardiolipin synthase (CLPNS160), EC 2.7.8.-
   2 Phosphatidylglycerol (dihexadecanoyl, n-C16:0) <=> cardiolipin (tetrahexadecanoyl, n-C16:0) + Glycerol  (cytosol)
   Genes: SPJ_RS01060

19. stearoyl-cardiolipin synthase (CLPNS180), EC 2.7.8.-
   2 Phosphatidylglycerol (dioctadecanoyl, n-C18:0) <=> cardiolipin (tetraoctadecanoyl, n-C18:0) + Glycerol  (cytosol)
   Genes: SPJ_RS01060

20. anteisopentadecanoyl-cardiolipin synthase (CLPNSAI15), EC 2.7.8.-
   2 Phosphatidylglycerol (12-methyl-tetradecanoyl, anteiso-C15) <=> cardiolipin (12-methyl-tetradecanoyl, anteiso-C15) + Glycerol  (cytosol)
   Genes: SPJ_RS01060

21. anteisoheptadecanoyl-cardiolipin synthase (CLPNSAI17), EC 2.7.8.-
   2 Phosphatidylglycerol (14-methyl-hexadecanoyl, anteiso-C17) <=> cardiolipin (14-methyl-hexadecanoyl, anteiso-C17) + Glycerol  (cytosol)
   Genes: SPJ_RS01060

22. isotetradecanoyl-cardiolipin synthase (CLPNSI14), EC 2.7.8.-
   2 Phosphatidylglycerol (12-methyltridecanoyl, iso-C14) <=> cardiolipin (12-methyl-tridecanoyl, iso-C14) + Glycerol  (cytosol)
   Genes: SPJ_RS01060

23. isopentadecanoyl-cardiolipin synthase (CLPNSI15), EC 2.7.8.-
   2 Phosphatidylglycerol (13-methyltetradecanoyl, iso-C15) <=> cardiolipin (13-methyl-tetradecanoyl, iso-C15) + Glycerol  (cytosol)
   Genes: SPJ_RS01060

24. isohexadecanoyl-cardiolipin synthase (CLPNSI16), EC 2.7.8.-
   2 Phosphatidylglycerol (14-methylpentadecanoyl, iso-C16) <=> cardiolipin (14-methyl-pentadecanoyl, iso-C16) + Glycerol  (cytosol)
   Genes: SPJ_RS01060

25. isoheptadecanoyl-cardiolipin synthase (CLPNSI17), EC 2.7.8.-
   2 Phosphatidylglycerol (15-methyl-hexadecanoyl, iso-C17) <=> cardiolipin (15-methyl-hexadecanoyl, iso-C17) + Glycerol  (cytosol)
   Genes: SPJ_RS01060

26. Glycerol dehydrogenase (GLYCDx), EC 1.1.1.6
   Glycerol + NAD+ => glycerone + H+ + NADH  (cytosol)
   Genes: SPJ_RS01330

27. Glycerol Kinase (GLYK), EC 2.7.1.30
   ATP + Glycerol => ADP + Glycerol 3-phosphate + H+  (cytosol)
   Genes: SPJ_RS10955

28. glycerol-3-phosphate acyltransferase (C12:0) (G3PAT120), EC 2.3.1.15
   Dodecanoyl-ACP (n-C12:0ACP) + Glycerol 3-phosphate => 1-acyl-sn-glycerol 3-phosphate(2-) + acyl carrier protein  (cytosol)
   Genes: SPJ_RS03930 and SPJ_RS00280

29. 1-tetradecanoyl-sn-glycerol 3-phosphate O-acyltransferase (n-C12:0) (AGPAT120), EC 2.3.1.51
   1-acyl-sn-glycerol 3-phosphate(2-) + Dodecanoyl-ACP (n-C12:0ACP) => acyl carrier protein + 1,2-didodecanoyl-sn-glycerol 3-phosphate  (cytosol)
   Genes: SPJ_RS07515

30. CDP-diacylglycerol synthetase (n-C12:0) (DASYN120), EC 2.7.7.41
   CTP + H+ + 1,2-didodecanoyl-sn-glycerol 3-phosphate => CDP-1,2-didodecanoylglycerol + Diphosphate  (cytosol)
   Genes: SPJ_RS01370

31. Phosphatidylglycerol synthase (n-C12:0) (PGSA120), EC 2.7.8.5
   CDP-1,2-didodecanoylglycerol + Glycerol 3-phosphate => CMP + H+ + Phosphatidylglycerophosphate (didodecanoyl, n-C12:0)  (cytosol)
   Genes: SPJ_RS11130

32. phosphatidylglycerol phosphate phosphatase (n-C14:0) (PGPP120), EC 3.1.3.27
   H2O + Phosphatidylglycerophosphate (didodecanoyl, n-C12:0) => Phosphatidylglycerol (didodecanoyl, n-C12:0) + phosphate  (cytosol)
   Genes: SPJ_RS09480

33. glycerol-3-phosphate acyltransferase (C14:0) (G3PAT140), EC 2.3.1.15
   Glycerol 3-phosphate + Myristoyl-ACP (n-C14:0ACP) => 1-tetradecanoyl-sn-glycerol 3-phosphate + acyl carrier protein  (cytosol)
   Genes: SPJ_RS00280 and SPJ_RS03930

34. 1-tetradecanoyl-sn-glycerol 3-phosphate O-acyltransferase (n-C14:0) (AGPAT140), EC 2.3.1.51
   1-tetradecanoyl-sn-glycerol 3-phosphate + Myristoyl-ACP (n-C14:0ACP) => acyl carrier protein + 1,2-ditetradecanoyl-sn-glycerol 3-phosphate  (cytosol)
   Genes: SPJ_RS07515

35. glycerol-3-phosphate acyltransferase (C14:1) (G3PAT141), EC 2.3.1.15
   Glycerol 3-phosphate + cis-tetradec-7-enoyl-[acyl-carrier protein] (n-C14:1) => 1-tetradec-7-enoyl-sn-glycerol 3-phosphate + acyl carrier protein  (cytosol)
   Genes: SPJ_RS00280 and SPJ_RS03930

36. 1-tetradec-7-enoyl-sn-glycerol 3-phosphate O-acyltransferase (n-C14:1) (AGPAT141), EC 2.3.1.51
   1-tetradec-7-enoyl-sn-glycerol 3-phosphate + cis-tetradec-7-enoyl-[acyl-carrier protein] (n-C14:1) => acyl carrier protein + 1,2-ditetradec-7-enoyl-sn-glycerol 3-phosphate  (cytosol)
   Genes: SPJ_RS07515

37. CDP-diacylglycerol synthetase (n-C14:1) (DASYN141), EC 2.7.7.41
   CTP + H+ + 1,2-ditetradec-7-enoyl-sn-glycerol 3-phosphate => CDP-1,2-ditetradec-7-enoylglycerol + Diphosphate  (cytosol)
   Genes: SPJ_RS01370

38. Phosphatidylglycerol synthase (n-C14:1) (PGSA141), EC 2.7.8.5
   CDP-1,2-ditetradec-7-enoylglycerol + Glycerol 3-phosphate => CMP + H+ + Phosphatidylglycerophosphate (ditetradec-7-enoyl, n-C14:1)  (cytosol)
   Genes: SPJ_RS11130

39. phosphatidylglycerol phosphate phosphatase (n-C14:1) (PGPP141), EC 3.1.3.27
   H2O + Phosphatidylglycerophosphate (ditetradec-7-enoyl, n-C14:1) => Phosphatidylglycerol (ditetradec-7-enoyl, n-C14:1) + phosphate  (cytosol)
   Genes: SPJ_RS09480

40. glycerol-3-phosphate acyltransferase (C16:0) (G3PAT160), EC 2.3.1.15
   Glycerol 3-phosphate + Palmitoyl-ACP (n-C16:0ACP) => 1-hexadecanoyl-sn-glycerol 3-phosphate + acyl carrier protein  (cytosol)
   Genes: SPJ_RS00280 and SPJ_RS03930

41. palmitoyl-1-acylglycerol-3-phosphate O-acyltransferase (ACOAAGPAT160), EC 2.3.1.51
   1-hexadecanoyl-sn-glycerol 3-phosphate + Palmitoyl-CoA (n-C16:0CoA) => CoA + 1,2-dihexadecanoyl-sn-glycerol 3-phosphate  (cytosol)
   Genes: SPJ_RS07515

42. CDP-diacylglycerol synthetase (n-C16:0) (DASYN160), EC 2.7.7.41
   CTP + H+ + 1,2-dihexadecanoyl-sn-glycerol 3-phosphate => CDP-1,2-dihexadecanoylglycerol + Diphosphate  (cytosol)
   Genes: SPJ_RS01370

43. Phosphatidylglycerol synthase (n-C16:0) (PGSA160), EC 2.7.8.5
   CDP-1,2-dihexadecanoylglycerol + Glycerol 3-phosphate => CMP + H+ + Phosphatidylglycerophosphate (dihexadecanoyl, n-C16:0)  (cytosol)
   Genes: SPJ_RS11130

44. phosphatidylglycerol phosphate phosphatase (n-C16:0) (PGPP160), EC 3.1.3.27
   H2O + Phosphatidylglycerophosphate (dihexadecanoyl, n-C16:0) => Phosphatidylglycerol (dihexadecanoyl, n-C16:0) + phosphate  (cytosol)
   Genes: SPJ_RS09480

45. 1-hexadecanoyl-sn-glycerol 3-phosphate O-acyltransferase (n-C16:0) (AGPAT160), EC 2.3.1.51
   1-hexadecanoyl-sn-glycerol 3-phosphate + Palmitoyl-ACP (n-C16:0ACP) => acyl carrier protein + 1,2-dihexadecanoyl-sn-glycerol 3-phosphate  (cytosol)
   Genes: SPJ_RS07515

46. glycerol-3-phosphate acyltransferase (C16:1) (G3PAT161), EC 2.3.1.15
   Glycerol 3-phosphate + cis-hexadec-9-enoyl-[acyl-carrier protein] (n-C16:1) => 1-hexadec-9-enoyl-sn-glycerol 3-phosphate + acyl carrier protein  (cytosol)
   Genes: SPJ_RS00280 and SPJ_RS03930

47. 1-hexadec-7-enoyl-sn-glycerol 3-phosphate O-acyltransferase (n-C16:1) (AGPAT161), EC 2.3.1.51
   1-hexadec-9-enoyl-sn-glycerol 3-phosphate + cis-hexadec-9-enoyl-[acyl-carrier protein] (n-C16:1) => acyl carrier protein + 1,2-dihexadec-9-enoyl-sn-glycerol 3-phosphate  (cytosol)
   Genes: SPJ_RS07515

48. CDP-diacylglycerol synthetase (n-C16:1) (DASYN161), EC 2.7.7.41
   CTP + H+ + 1,2-dihexadec-9-enoyl-sn-glycerol 3-phosphate => CDP-1,2-dihexadec-9-enoylglycerol + Diphosphate  (cytosol)
   Genes: SPJ_RS01370

49. Phosphatidylglycerol synthase (n-C16:1) (PGSA161), EC 2.7.8.5
   CDP-1,2-dihexadec-9-enoylglycerol + Glycerol 3-phosphate => CMP + H+ + Phosphatidylglycerophosphate (dihexadec-9-enoyl, n-C16:1)  (cytosol)
   Genes: SPJ_RS11130

50. phosphatidylglycerol phosphate phosphatase (n-C16:1) (PGPP161), EC 3.1.3.27
   H2O + Phosphatidylglycerophosphate (dihexadec-9-enoyl, n-C16:1) => Phosphatidylglycerol (dihexadec-9-enoyl, n-C16:1) + phosphate  (cytosol)
   Genes: SPJ_RS09480

51. glycerol-3-phosphate acyltransferase (C18:0) (G3PAT180), EC 2.3.1.15
   Glycerol 3-phosphate + Octadecanoyl-ACP (n-C18:0ACP) => 1-octadecanoyl-sn-glycerol 3-phosphate + acyl carrier protein  (cytosol)
   Genes: SPJ_RS00280 and SPJ_RS03930

52. stearoyl-1-acylglycerol-3-phosphate O-acyltransferase (ACOAAGPAT180), EC 2.3.1.51
   1-octadecanoyl-sn-glycerol 3-phosphate + Stearoyl-CoA (n-C18:0CoA) => CoA + 1,2-dioctadecanoyl-sn-glycerol 3-phosphate  (cytosol)
   Genes: SPJ_RS07515

53. CDP-diacylglycerol synthetase (n-C18:0) (DASYN180), EC 2.7.7.41
   CTP + H+ + 1,2-dioctadecanoyl-sn-glycerol 3-phosphate => CDP-1,2-dioctadecanoylglycerol + Diphosphate  (cytosol)
   Genes: SPJ_RS01370

54. Phosphatidylglycerol synthase (n-C18:0) (PGSA180), EC 2.7.8.5
   CDP-1,2-dioctadecanoylglycerol + Glycerol 3-phosphate => CMP + H+ + Phosphatidylglycerophosphate (dioctadecanoyl, n-C18:0)  (cytosol)
   Genes: SPJ_RS11130

55. phosphatidylglycerol phosphate phosphatase (n-C18:0) (PGPP180), EC 3.1.3.27
   H2O + Phosphatidylglycerophosphate (dioctadecanoyl, n-C18:0) => Phosphatidylglycerol (dioctadecanoyl, n-C18:0) + phosphate  (cytosol)
   Genes: SPJ_RS09480

56. Phosphatidylserine syntase (n-C18:0) (PSSA180), EC 2.7.8.8
   CDP-1,2-dioctadecanoylglycerol + L-serine => CMP + H+ + phosphatidylserine (dioctadecanoyl, n-C18:0)  (cytosol)

57. Phosphatidylserine decarboxylase (n-C18:0) (PSD180), EC 4.1.1.65
   H+ + phosphatidylserine (dioctadecanoyl, n-C18:0) => CO2 + phosphatidylethanolamine (dioctadecanoyl, n-C18:0)  (cytosol)

58. Phosphatidate phosphatase (n-C18:0) (PAPA180), EC 3.1.3.4
   H2O + 1,2-dioctadecanoyl-sn-glycerol 3-phosphate => 1,2-Diacyl-sn-glycerol (dioctadecanoyl, n-C18:0) + phosphate  (cytosol)

59. diacylglycerol kinase (n-C18:0) (DAGK180), EC 2.7.1.107
   1,2-Diacyl-sn-glycerol (dioctadecanoyl, n-C18:0) + ATP => ADP + H+ + 1,2-dioctadecanoyl-sn-glycerol 3-phosphate  (cytosol)
   Genes: SPJ_RS04550

60. 1-octadecanoyl-sn-glycerol 3-phosphate O-acyltransferase (n-C18:0) (AGPAT180), EC 2.3.1.51
   1-octadecanoyl-sn-glycerol 3-phosphate + Octadecanoyl-ACP (n-C18:0ACP) => acyl carrier protein + 1,2-dioctadecanoyl-sn-glycerol 3-phosphate  (cytosol)
   Genes: SPJ_RS07515

61. glycerol-3-phosphate acyltransferase (C18:1) (G3PAT181), EC 2.3.1.15
   Glycerol 3-phosphate + cis-octadec-11-enoyl-[acyl-carrier protein] (n-C18:1) => 1-octadec-11-enoyl-sn-glycerol 3-phosphate + acyl carrier protein  (cytosol)
   Genes: SPJ_RS00280 and SPJ_RS03930

62. 1-octadec-7-enoyl-sn-glycerol 3-phosphate O-acyltransferase (n-C18:1) (AGPAT181), EC 2.3.1.51
   1-octadec-11-enoyl-sn-glycerol 3-phosphate + cis-octadec-11-enoyl-[acyl-carrier protein] (n-C18:1) => acyl carrier protein + 1,2-dioctadec-11-enoyl-sn-glycerol 3-phosphate  (cytosol)
   Genes: SPJ_RS07515

63. CDP-diacylglycerol synthetase (n-C18:1) (DASYN181), EC 2.7.7.41
   CTP + H+ + 1,2-dioctadec-11-enoyl-sn-glycerol 3-phosphate => CDP-1,2-dioctadec-11-enoylglycerol + Diphosphate  (cytosol)
   Genes: SPJ_RS01370

64. Phosphatidylglycerol synthase (n-C18:1) (PGSA181), EC 2.7.8.5
   CDP-1,2-dioctadec-11-enoylglycerol + Glycerol 3-phosphate => CMP + H+ + Phosphatidylglycerophosphate (dioctadec-11-enoyl, n-C18:1)  (cytosol)
   Genes: SPJ_RS11130

65. phosphatidylglycerol phosphate phosphatase (n-C18:1) (PGPP181), EC 3.1.3.27
   H2O + Phosphatidylglycerophosphate (dioctadec-11-enoyl, n-C18:1) => Phosphatidylglycerol (dioctadec-11-enoyl, n-C18:1) + phosphate  (cytosol)
   Genes: SPJ_RS09480

66. anteisopentadecanoyl-glycerol-3-phosphate O-acyltransferase (G3PATAI15), EC 2.3.1.15
   fa4coa,Anteiso-C15:0 CoA Anteisopentadecanoyl-CoA + Glycerol 3-phosphate + H+ => 1-anteisopentadecanoyl-sn-glycerol 3-phosphate (12-methyl-tetradecanoyl, anteiso-C15) + CoA  (cytosol)
   Genes: SPJ_RS03930 and SPJ_RS00280

67. anteisopentadecanoyl-1-acylglycerol-3-phosphate O-acyltransferase (ACOAAGPATAI15), EC 2.3.1.51
   1-anteisopentadecanoyl-sn-glycerol 3-phosphate (12-methyl-tetradecanoyl, anteiso-C15) + fa4coa,Anteiso-C15:0 CoA Anteisopentadecanoyl-CoA => CoA + H+ + 1,2-dianteisopentadecanoyl-sn-glycerol 3-phosphate (12-methyl-tetradecanoyl, anteiso-C15)  (cytosol)
   Genes: SPJ_RS07515

68. anteisopentadecanoyl-phosphatidate cytidylyltransferase (DASYNAI15), EC 2.7.7.41
   CTP + H+ + 1,2-dianteisopentadecanoyl-sn-glycerol 3-phosphate (12-methyl-tetradecanoyl, anteiso-C15) => CDP-1,2-dianteisopentadecanoylglycerol (12-methyl-tetradecanoyl, anteiso-C15) + Diphosphate  (cytosol)
   Genes: SPJ_RS01370

69. anteisopentadecanoyl-CDPdiacylglycerolsn-glycerol-3-phosphate 3-phosphatidyltransferase (PGSAAI15), EC 2.7.8.5
   CDP-1,2-dianteisopentadecanoylglycerol (12-methyl-tetradecanoyl, anteiso-C15) + Glycerol 3-phosphate => CMP + H+ + Phosphatidylglycerophosphate (12-methyl-tetradecanoyl, anteiso-C15)  (cytosol)
   Genes: SPJ_RS11130

70. anteisopentadecanoyl-Phosphatidylglycerophosphate phosphohydrolase (PGPPAI15), EC 3.1.3.27
   H2O + Phosphatidylglycerophosphate (12-methyl-tetradecanoyl, anteiso-C15) => Phosphatidylglycerol (12-methyl-tetradecanoyl, anteiso-C15) + phosphate  (cytosol)
   Genes: SPJ_RS09480

71. anteisoheptadecanoyl-glycerol-3-phosphate O-acyltransferase (G3PATAI17), EC 2.3.1.15
   fa12coa,Anteiso-C17:0 CoA Anteisoheptadecanoyl-CoA + Glycerol 3-phosphate => 1-anteisoheptadecanoyl-sn-glycerol 3-phosphate (14-methyl-hexadecanoyl, anteiso-C17) + CoA  (cytosol)
   Genes: SPJ_RS00280 and SPJ_RS03930

72. anteisoheptadecanoyl-1-acylglycerol-3-phosphate O-acyltransferase (ACOAAGPATAI17), EC 2.3.1.51
   1-anteisoheptadecanoyl-sn-glycerol 3-phosphate (14-methyl-hexadecanoyl, anteiso-C17) + fa12coa,Anteiso-C17:0 CoA Anteisoheptadecanoyl-CoA => CoA + 1,2-dianteisoheptadecanoyl-sn-glycerol 3-phosphate (14-methyl-hexadecanoyl, anteiso-C17)  (cytosol)
   Genes: SPJ_RS07515

73. anteisoheptadecanoyl-phosphatidate cytidylyltransferase (DASYNAI17), EC 2.7.7.41
   CTP + H+ + 1,2-dianteisoheptadecanoyl-sn-glycerol 3-phosphate (14-methyl-hexadecanoyl, anteiso-C17) => CDP-1,2-dianteisoheptadecanoylglycerol (14-methyl-hexadecanoyl, anteiso-C17) + Diphosphate  (cytosol)
   Genes: SPJ_RS01370

74. anteisoheptadecanoyl-CDPdiacylglycerolsn-glycerol-3-phosphate 3-phosphatidyltransferase (PGSAAI17), EC 2.7.8.5
   CDP-1,2-dianteisoheptadecanoylglycerol (14-methyl-hexadecanoyl, anteiso-C17) + Glycerol 3-phosphate => CMP + H+ + Phosphatidylglycerophosphate (14-methyl-hexadecanoyl, anteiso-C17)  (cytosol)
   Genes: SPJ_RS11130

75. anteisoheptadecanoyl-Phosphatidylglycerophosphate phosphohydrolase (PGPPAI17), EC 3.1.3.27
   H2O + Phosphatidylglycerophosphate (14-methyl-hexadecanoyl, anteiso-C17) => Phosphatidylglycerol (14-methyl-hexadecanoyl, anteiso-C17) + phosphate  (cytosol)
   Genes: SPJ_RS09480

76. anteisoheptadecanoyl-CDPdiacylglycerol-serine O-phosphatidyltransferase (PSSAAI17), EC 2.7.8.8
   CDP-1,2-dianteisoheptadecanoylglycerol (14-methyl-hexadecanoyl, anteiso-C17) + L-serine => CMP + H+ + Phosphatidylserine (14-methyl-hexadecanoyl, anteiso-C17)  (cytosol)

77. anteisoheptadecanoyl-phosphatidylserine decarboxylase (PSDAI17), EC 4.1.1.65
   H+ + Phosphatidylserine (14-methyl-hexadecanoyl, anteiso-C17) => CO2 + Phosphatidylethanolamine (14-methyl-hexadecanoyl, anteiso-C17)  (cytosol)

78. anteisoheptadecanoyl-phosphatidic acid phosphatase (PAAI17P), EC 3.1.3.4
   H2O + 1,2-dianteisoheptadecanoyl-sn-glycerol 3-phosphate (14-methyl-hexadecanoyl, anteiso-C17) => 1,2-Dianteisoheptadecanoyl-sn-glycerol + phosphate  (cytosol)

79. anteisoheptadecanoyl-UDP-glucosyltransferase (monoglucosyl) (AIHDUDPMG)
   1,2-Dianteisoheptadecanoyl-sn-glycerol + UDPglucose <=> H+ + Monoglucosyl-1,2 dianteisoheptadecanoylglycerol + UDP  (cytosol)

80. anteisoheptadecanoyl-UDP-glucosyltransferase (diglucosyl) (AIHDUPDG)
   Monoglucosyl-1,2 dianteisoheptadecanoylglycerol + UDPglucose <=> Diglucosyl-1,2 dianteisoheptadecanoylglycerol + H+ + UDP  (cytosol)

81. anteisoheptadecanoyl-Diacylglycerol kinase (IAHDGK), EC 2.7.1.107
   1,2-Dianteisoheptadecanoyl-sn-glycerol + ATP => ADP + H+ + 1,2-dianteisoheptadecanoyl-sn-glycerol 3-phosphate (14-methyl-hexadecanoyl, anteiso-C17)  (cytosol)
   Genes: SPJ_RS04550

82. isotetradecanoyl-glycerol-3-phosphate O-acyltransferase (G3PATI14), EC 2.3.1.15
   Glycerol 3-phosphate + H+ + fa1coa,Iso-C14:0 CoA Isotetradecanoyl-CoA => 1-isotetradecanoyl-sn-glycerol 3-phosphate (12-methyl-tridecanoyl, iso-C14) + CoA  (cytosol)
   Genes: SPJ_RS03930 and SPJ_RS00280

83. isotetradecanoyl-1-acylglycerol-3-phosphate O-acyltransferase (ACOAAGPATI14), EC 2.3.1.51
   1-isotetradecanoyl-sn-glycerol 3-phosphate (12-methyl-tridecanoyl, iso-C14) + fa1coa,Iso-C14:0 CoA Isotetradecanoyl-CoA => CoA + H+ + 1,2-diisotetradecanoyl-sn-glycerol 3-phosphate (12-methyl-tridecanoyl, iso-C14)  (cytosol)
   Genes: SPJ_RS07515

84. isotetradecanoyl-phosphatidate cytidylyltransferase (DASYNI14), EC 2.7.7.41
   CTP + H+ + 1,2-diisotetradecanoyl-sn-glycerol 3-phosphate (12-methyl-tridecanoyl, iso-C14) => CDP-1,2-diisotetradecanoylglycerol (12-methyl-tridecanoyl, iso-C14) + Diphosphate  (cytosol)
   Genes: SPJ_RS01370

85. isotetradecanoyl-CDPdiacylglycerolsn-glycerol-3-phosphate 3-phosphatidyltransferase (PGSAI14), EC 2.7.8.5
   CDP-1,2-diisotetradecanoylglycerol (12-methyl-tridecanoyl, iso-C14) + Glycerol 3-phosphate => CMP + H+ + Phosphatidylglycerophosphate (12-methyltridecanoyl, iso-C14)  (cytosol)
   Genes: SPJ_RS11130

86. isotetradecanoyl-Phosphatidylglycerophosphate phosphohydrolase (PGPPI14), EC 3.1.3.27
   H2O + Phosphatidylglycerophosphate (12-methyltridecanoyl, iso-C14) => Phosphatidylglycerol (12-methyltridecanoyl, iso-C14) + phosphate  (cytosol)
   Genes: SPJ_RS09480

87. isopentadecanoyl-glycerol-3-phosphate O-acyltransferase (G3PATI15), EC 2.3.1.15
   Glycerol 3-phosphate + H+ + fa3coa,Iso-C15:0 CoA Isopentadecanoyl-CoA => 1-isopentadecanoyl-sn-glycerol 3-phosphate (13-methyl-tetradecanoyl, iso-C15) + CoA  (cytosol)
   Genes: SPJ_RS03930 and SPJ_RS00280

88. isopentadecanoyl-1-acylglycerol-3-phosphate O-acyltransferase (ACOAAGPATI15), EC 2.3.1.51
   1-isopentadecanoyl-sn-glycerol 3-phosphate (13-methyl-tetradecanoyl, iso-C15) + fa3coa,Iso-C15:0 CoA Isopentadecanoyl-CoA => CoA + H+ + 1,2-diisopentadecanoyl-sn-glycerol 3-phosphate (13-methyl-tetradecanoyl, iso-C15)  (cytosol)
   Genes: SPJ_RS07515

89. isopentadecanoyl-phosphatidate cytidylyltransferase (DASYNI15), EC 2.7.7.41
   CTP + H+ + 1,2-diisopentadecanoyl-sn-glycerol 3-phosphate (13-methyl-tetradecanoyl, iso-C15) => CDP-1,2-diisopentadecanoylglycerol (13-methyl-tetradecanoyl, iso-C15) + Diphosphate  (cytosol)
   Genes: SPJ_RS01370

90. isopentadecanoyl-CDPdiacylglycerolsn-glycerol-3-phosphate 3-phosphatidyltransferase (PGSAI15), EC 2.7.8.5
   CDP-1,2-diisopentadecanoylglycerol (13-methyl-tetradecanoyl, iso-C15) + Glycerol 3-phosphate => CMP + H+ + Phosphatidylglycerophosphate (13-methyltetradecanoyl, iso-C15)  (cytosol)
   Genes: SPJ_RS11130

91. isopentadecanoyl-Phosphatidylglycerophosphate phosphohydrolase (PGPPI15), EC 3.1.3.27
   H2O + Phosphatidylglycerophosphate (13-methyltetradecanoyl, iso-C15) => Phosphatidylglycerol (13-methyltetradecanoyl, iso-C15) + phosphate  (cytosol)
   Genes: SPJ_RS09480

92. isohexadecanoyl-glycerol-3-phosphate O-acyltransferase (G3PATI16), EC 2.3.1.15
   Glycerol 3-phosphate + H+ + fa6coa,Iso-C16:0 CoA Isohexadecanoyl-CoA => 1-isohexadecanoyl-sn-glycerol 3-phosphate (14-methyl-pentadecanoyl, iso-C16) + CoA  (cytosol)
   Genes: SPJ_RS03930 and SPJ_RS00280

93. isohexadecanoyl-1-acylglycerol-3-phosphate O-acyltransferase (ACOAAGPATI16), EC 2.3.1.51
   1-isohexadecanoyl-sn-glycerol 3-phosphate (14-methyl-pentadecanoyl, iso-C16) + fa6coa,Iso-C16:0 CoA Isohexadecanoyl-CoA => CoA + H+ + 1,2-diisohexadecanoyl-sn-glycerol 3-phosphate (14-methyl-pentadecanoyl, iso-C16)  (cytosol)
   Genes: SPJ_RS07515

94. isohexadecanoyl-phosphatidate cytidylyltransferase (DASYNI16), EC 2.7.7.41
   CTP + H+ + 1,2-diisohexadecanoyl-sn-glycerol 3-phosphate (14-methyl-pentadecanoyl, iso-C16) => CDP-1,2-diisohexadecanoylglycerol (14-methyl-pentadecanoyl, iso-C16) + Diphosphate  (cytosol)
   Genes: SPJ_RS01370

95. isohexadecanoyl-CDPdiacylglycerolsn-glycerol-3-phosphate 3-phosphatidyltransferase (PGSAI16), EC 2.7.8.5
   CDP-1,2-diisohexadecanoylglycerol (14-methyl-pentadecanoyl, iso-C16) + Glycerol 3-phosphate => CMP + H+ + Phosphatidylglycerophosphate (14-methylpentadecanoyl, iso-C16)  (cytosol)
   Genes: SPJ_RS11130

96. isohexadecanoyl-Phosphatidylglycerophosphate phosphohydrolase (PGPPI16), EC 3.1.3.27
   H2O + Phosphatidylglycerophosphate (14-methylpentadecanoyl, iso-C16) => Phosphatidylglycerol (14-methylpentadecanoyl, iso-C16) + phosphate  (cytosol)
   Genes: SPJ_RS09480

97. isoheptadecanoyl-glycerol-3-phosphate O-acyltransferase (G3PATI17), EC 2.3.1.15
   Glycerol 3-phosphate + fa11coa, Iso-C17:0 CoA Isoheptadecanoyl-CoA => 1-isoheptadecanoyl-sn-glycerol 3-phosphate (15-methyl-hexadecanoyl, iso-C17) + CoA  (cytosol)
   Genes: SPJ_RS00280 and SPJ_RS03930

98. isoheptadecanoyl-1-acylglycerol-3-phosphate O-acyltransferase (ACOAAGPATI17), EC 2.3.1.51
   1-isoheptadecanoyl-sn-glycerol 3-phosphate (15-methyl-hexadecanoyl, iso-C17) + fa11coa, Iso-C17:0 CoA Isoheptadecanoyl-CoA => CoA + 1,2-diisoheptadecanoyl-sn-glycerol 3-phosphate (15-methyl-hexadecanoyl, iso-C17)  (cytosol)
   Genes: SPJ_RS07515

99. isoheptadecanoyl-phosphatidate cytidylyltransferase (DASYNI17), EC 2.7.7.41
   CTP + H+ + 1,2-diisoheptadecanoyl-sn-glycerol 3-phosphate (15-methyl-hexadecanoyl, iso-C17) => CDP-1,2-diisoheptadecanoylglycerol (15-methyl-hexadecanoyl, iso-C17) + Diphosphate  (cytosol)
   Genes: SPJ_RS01370

100. isoheptadecanoyl-CDPdiacylglycerolsn-glycerol-3-phosphate 3-phosphatidyltransferase (PGSAI17), EC 2.7.8.5
   CDP-1,2-diisoheptadecanoylglycerol (15-methyl-hexadecanoyl, iso-C17) + Glycerol 3-phosphate => CMP + H+ + Phosphatidylglycerophosphate (15-methyl-hexadecanoyl, iso-C17)  (cytosol)
   Genes: SPJ_RS11130

101. isoheptadecanoyl-Phosphatidylglycerophosphate phosphohydrolase (PGPPI17), EC 3.1.3.27
   H2O + Phosphatidylglycerophosphate (15-methyl-hexadecanoyl, iso-C17) => Phosphatidylglycerol (15-methyl-hexadecanoyl, iso-C17) + phosphate  (cytosol)
   Genes: SPJ_RS09480

102. isoheptadecanoyl-CDPdiacylglycerol-serine O-phosphatidyltransferase (PSSAI17), EC 2.7.8.8
   CDP-1,2-diisoheptadecanoylglycerol (15-methyl-hexadecanoyl, iso-C17) + L-serine => CMP + H+ + Phosphatidylserine (15-methyl-hexadecanoyl, iso-C17)  (cytosol)

103. isoheptadecanoyl-phosphatidylserine decarboxylase (PSDI17), EC 4.1.1.65
   H+ + Phosphatidylserine (15-methyl-hexadecanoyl, iso-C17) => CO2 + Phosphatidylethanolamine (15-methyl-hexadecanoyl, iso-C17)  (cytosol)

104. isoheptadecanoyl-phosphatidic acid phosphatase (PAI17P), EC 3.1.3.4
   H2O + 1,2-diisoheptadecanoyl-sn-glycerol 3-phosphate (15-methyl-hexadecanoyl, iso-C17) => 1,2-Diisoheptadecanoyl-sn-glycerol + phosphate  (cytosol)

105. isoheptadecanoyl-Diacylglycerol kinase (IHDGK), EC 2.7.1.107
   1,2-Diisoheptadecanoyl-sn-glycerol + ATP => ADP + H+ + 1,2-diisoheptadecanoyl-sn-glycerol 3-phosphate (15-methyl-hexadecanoyl, iso-C17)  (cytosol)
   Genes: SPJ_RS04550

106. glycerol-3-phosphate cytidylyltransferase (G3PCT), EC 2.7.7.39
   CTP + Glycerol 3-phosphate + H+ => CDPglycerol + Diphosphate  (cytosol)

107. Glycerol-3-Phosphate Dehydrogenase (NAD) (G3PD1), EC 1.1.1.94
   Glycerol 3-phosphate + NAD+ <=> Dihydroxyacetone phosphate + H+ + NADH  (cytosol)
   Genes: SPJ_RS10480

108. glycerol-3-phosphate dehydrogenase (NADP) (G3PD2), EC 1.1.1.94
   Glycerol 3-phosphate + NADP+ => Dihydroxyacetone phosphate + H+ + NADPH  (cytosol)
   Genes: SPJ_RS10480

109. glycerol 3 phosphate oxidase (G3PO), EC 1.1.3.21
   Glycerol 3-phosphate + O2 => Dihydroxyacetone phosphate + Hydrogen peroxide  (cytosol)
   Genes: SPJ_RS10950

110. diacylglycerol kinase (n-C12:0) (DAGK120), EC 2.7.1.107
   1,2-Diacyl-sn-glycerol (didodecanoyl, n-C12:0) + ATP => ADP + H+ + 1,2-didodecanoyl-sn-glycerol 3-phosphate  (cytosol)
   Genes: SPJ_RS04550

111. diacylglycerol kinase (n-C14:0) (DAGK140), EC 2.7.1.107
   1,2-Diacyl-sn-glycerol (ditetradecanoyl, n-C14:0) + ATP => ADP + H+ + 1,2-ditetradecanoyl-sn-glycerol 3-phosphate  (cytosol)
   Genes: SPJ_RS04550

112. diacylglycerol kinase (n-C14:1) (DAGK141), EC 2.7.1.107
   1,2-Diacyl-sn-glycerol (ditetradec-7-enoyl, n-C14:1) + ATP => ADP + H+ + 1,2-ditetradec-7-enoyl-sn-glycerol 3-phosphate  (cytosol)
   Genes: SPJ_RS04550

113. diacylglycerol kinase (n-C16:0) (DAGK160), EC 2.7.1.107
   1,2-Diacyl-sn-glycerol (dihexadecanoyl, n-C16:0) + ATP => ADP + H+ + 1,2-dihexadecanoyl-sn-glycerol 3-phosphate  (cytosol)
   Genes: SPJ_RS04550

114. diacylglycerol kinase (n-C16:1) (DAGK161), EC 2.7.1.107
   1,2-Diacyl-sn-glycerol (dihexadec-9-enoyl, n-C16:1) + ATP => ADP + H+ + 1,2-dihexadec-9-enoyl-sn-glycerol 3-phosphate  (cytosol)
   Genes: SPJ_RS04550

115. diacylglycerol kinase (n-C18:1) (DAGK181), EC 2.7.1.107
   1,2-Diacyl-sn-glycerol (dioctadec-11-enoyl, n-C18:1) + ATP => ADP + H+ + 1,2-dioctadec-11-enoyl-sn-glycerol 3-phosphate  (cytosol)
   Genes: SPJ_RS04550

116. Glycerophosphodiester Phosphodiesterase (Glycerophosphocholine) (GPDDA1), EC 3.1.4.2, 3.1.4.46
   sn-Glycero-3-phosphocholine + H2O => Choline + Glycerol 3-phosphate + H+  (cytosol)
   Genes: SPJ_RS04680

117. Glycerophosphodiester phosphodiesterase (Glycerophosphoethanolamine) (GPDDA2), EC 3.1.4.46
   sn-Glycero-3-phosphoethanolamine + H2O => Ethanolamine + Glycerol 3-phosphate + H+  (cytosol)
   Genes: SPJ_RS04680

118. Glycerophosphodiester phosphodiesterase (Glycerophosphoglycerol) (GPDDA4), EC 3.1.4.46
   Glycerophosphoglycerol + H2O => Glycerol 3-phosphate + Glycerol + H+  (cytosol)
   Genes: SPJ_RS04680

119. anteisopentadecanoyl-Diacylglycerol kinase (IAPDGK), EC 2.7.1.107
   1,2-Dianteisopentadecanoyl-sn-glycerol + ATP => ADP + H+ + 1,2-dianteisopentadecanoyl-sn-glycerol 3-phosphate (12-methyl-tetradecanoyl, anteiso-C15)  (cytosol)
   Genes: SPJ_RS04550

120. isohexadecanoyl-Diacylglycerol kinase (IHXDGK), EC 2.7.1.107
   1,2-Diisohexadecanoyl-sn-glycerol + ATP => ADP + H+ + 1,2-diisohexadecanoyl-sn-glycerol 3-phosphate (14-methyl-pentadecanoyl, iso-C16)  (cytosol)
   Genes: SPJ_RS04550

121. isopentadecanoyl-Diacylglycerol kinase (IPDGK), EC 2.7.1.107
   1,2-Diisopentadecanoyl-sn-glycerol + ATP => ADP + H+ + 1,2-diisopentadecanoyl-sn-glycerol 3-phosphate (13-methyl-tetradecanoyl, iso-C15)  (cytosol)
   Genes: SPJ_RS04550

122. isotetradecanoyl-Diacylglycerol kinase (ITDGK), EC 2.7.1.107
   1,2-Diisotetradecanoyl-sn-glycerol + ATP => ADP + H+ + 1,2-diisotetradecanoyl-sn-glycerol 3-phosphate (12-methyl-tridecanoyl, iso-C14)  (cytosol)
   Genes: SPJ_RS04550

Genes: SPJ_RS02065, SPJ_RS07515, SPJ_RS01060, SPJ_RS04550, SPJ_RS01370, SPJ_RS03930, SPJ_RS00280, SPJ_RS10480, SPJ_RS10950, SPJ_RS01330, SPJ_RS10955, SPJ_RS04680, SPJ_RS09480, SPJ_RS11130